Phenylalanine, tyrosine and tryptophan biosynthesis in an organism or community that the file does not name
Subsystem of 1496.2544.PATRIC.KEGGprot.bhi (csbl/cdifficile_diet_interactions), a genome-scale metabolic model of an organism or community that the file does not name. It holds 18 reactions and 23 genes.
The model file names no subsystems; reactions are grouped by the subsystem or pathway that their identifiers have in BiGG, VMH, KEGG or MetaCyc, so a group may be only a fragment of its pathway.
Identifiers like cdc:CD196_1757 are KEGG genes, often of other species, which seem to stand in for this genome's matching genes.

1. Shikimate 5-Dehydrogenase, EC 1.1.1.25, 1.1.1.282
   Shikimate + NADP <=> 3-Dehydroshikimate + NADPH + H+  (cytosol)
   Genes: cdc:CD196_1757 or fpla:A4U99_01790 or cdc:CD196_2549 or ptp:RCA23_c30470

2. 3-DEHYDROQUINATE-DEHYDRATASE-RXN, EC 4.2.1.10
   5-Dehydroquinate <=> H2O + 3-Dehydroshikimate  (cytosol)
   Genes: cdc:CD196_2081

3. shikimate:NAD+ 3-oxidoreductase, EC 1.1.1.-, 1.1.1.282
   NAD + Shikimate <=> NADH + H+ + 3-Dehydroshikimate  (cytosol)
   Genes: cdc:CD196_2549

4. L-Arogenate hydro-lyase (decarboxylating), EC 4.2.1.51, 4.2.1.91
   Pretyrosine + H+ => H2O + CO2 + L-Phenylalanine  (cytosol)
   Genes: dho:Dia5BBH33_14200 or alq:C7Y71_000395 or cdc:CD196_1756 or fva:FV113G1_16900 or spt:SPA1000 or lne:FZC33_18180

5. Dahpsyn-Rxn.N, EC 2.5.1.54, 4.1.2.15
   H2O + Phosphoenolpyruvate + D-Erythrose4-phosphate => Phosphate + DAHP  (cytosol)
   Genes: cdc:CD196_1752 or cdc:CD196_1325

6. 3-Dehydroquinate-Synthase-Rxn.D, EC 4.2.3.4
   DAHP => 5-Dehydroquinate + Phosphate  (cytosol)
   Genes: cdf:CD630_18330

7. L-quinate:NADP+ 3-oxidoreductase, EC 1.1.1.282
   Quinate + NADP <=> NADPH + H+ + 5-Dehydroquinate  (cytosol)
   Genes: cdc:CD196_2549

8. L-Quinate:Nad+ 3-Oxidoreductase, EC 1.1.1.24, 1.1.1.282
   Quinate + NAD <=> 5-Dehydroquinate + NADH + H+  (cytosol)
   Genes: cdc:CD196_2549

9. L-arogenate:2-oxoglutarate aminotransferase, EC 2.6.1.57, 2.6.1.78
   Oxaloacetate + Pretyrosine <=> L-Aspartate + Prephenate  (cytosol)
   Genes: mdv:C5Q96_00430 or cdc:CD196_2223

10. Prephenate Dehydratase, EC 4.2.1.51, 4.2.1.91
   Prephenate + H+ => H2O + CO2 + Phenylpyruvate  (cytosol)
   Genes: dho:Dia5BBH33_14200 or alq:C7Y71_000395 or cdc:CD196_1756 or fva:FV113G1_16900 or spt:SPA1000 or lne:FZC33_18180

11. Prephenate Dehydrogenase, EC 1.3.1.12
   NAD + Prephenate => NADH + CO2 + p-hydroxyphenylpyruvate  (cytosol)
   Genes: cdf:CD630_18390

12. ATP:shikimate 3-phosphotransferase, EC 2.7.1.71
   ATP + Shikimate <=> ADP + H+ + 3-phosphoshikimate  (cytosol)
   Genes: cdf:CD630_18380

13. 3-Phosphoshikimate 1-Carboxyvinyltransferase, EC 2.5.1.19
   3-phosphoshikimate + Phosphoenolpyruvate => Phosphate + 5-O--1-Carboxyvinyl-3-phosphoshikimate  (cytosol)
   Genes: cdc:CD196_1754

14. Chorismate Synthase, EC 4.2.3.5
   5-O--1-Carboxyvinyl-3-phosphoshikimate => Phosphate + Chorismate  (cytosol)
   Genes: cdc:CD196_1755

15. Chorismate Mutase, EC 5.4.99.5
   Chorismate => Prephenate  (cytosol)
   Genes: cdc:CD196_1756

16. ANS, EC 4.1.3.27
   L-Glutamine + Chorismate => Anthranilate + Pyruvate + L-Glutamate + H+  (cytosol)
   Genes: sen:SACE_5354 or bba:Bd0234

17. ANPRT, EC 2.4.2.18
   Anthranilate + PRPP => N-5-phosphoribosyl-anthranilate + PPi + H+  (cytosol)
   Genes: daa:AKL17_1428

18. Chorismate Pyruvate-Lyase (Amino-Accepting; Anthranilate-Forming), EC 4.1.3.27
   NH3 + Chorismate => H2O + Pyruvate + H+ + Anthranilate  (cytosol)
   Genes: sen:SACE_5354 or bba:Bd0234